Lysine biosynthesis - Polaribacter sp. MED152
KEGG pathway pom00300
Organism: Polaribacter sp. MED152 (Prokaryotes > Bacteria > Bacteroidota > Polaribacter)
The steps and any description are KEGG's general ones. This genome's genes are matched to them by orthology.
Class: Metabolism > Amino acid metabolism

## Lysine biosynthesis, DAP aminotransferase pathway, aspartate => lysine (module M00527, complete in this genome)
1) L-Aspartate => 4-Phospho-L-aspartate. ATP + L-Aspartate <=> ADP + 4-Phospho-L-aspartate (R00480, EC 2.7.2.4). Catalysed by aspartate kinase: lysC (MED152_07765); bifunctional aspartokinase / homoserine dehydrogenase 1: MED152_06205, MED152_10190.
2) 4-Phospho-L-aspartate => L-Aspartate 4-semialdehyde. L-Aspartate 4-semialdehyde + Orthophosphate + NADP+ <=> 4-Phospho-L-aspartate + NADPH + H+ (R02291, EC 1.2.1.11). Catalysed by aspartate-semialdehyde dehydrogenase: asd (MED152_10410).
3) L-Aspartate 4-semialdehyde => (2S,4S)-4-Hydroxy-2,3,4,5-tetrahydrodipicolinate. L-Aspartate 4-semialdehyde + Pyruvate <=> (2S,4S)-4-Hydroxy-2,3,4,5-tetrahydrodipicolinate + H2O (R10147, EC 4.3.3.7). Catalysed by 4-hydroxy-tetrahydrodipicolinate synthase: dapA (MED152_13234).
4) (2S,4S)-4-Hydroxy-2,3,4,5-tetrahydrodipicolinate => 2,3,4,5-Tetrahydrodipicolinate. 2,3,4,5-Tetrahydrodipicolinate + NAD+ + H2O <=> (2S,4S)-4-Hydroxy-2,3,4,5-tetrahydrodipicolinate + NADH + H+ (R04198, EC 1.17.1.8). Catalysed by 4-hydroxy-tetrahydrodipicolinate reductase: dapB (MED152_04960). Alternatively: 2,3,4,5-Tetrahydrodipicolinate + NADP+ + H2O <=> (2S,4S)-4-Hydroxy-2,3,4,5-tetrahydrodipicolinate + NADPH + H+ (R04199, EC 1.17.1.8). Catalysed by 4-hydroxy-tetrahydrodipicolinate reductase: dapB.
5) 2,3,4,5-Tetrahydrodipicolinate <=> LL-2,6-Diaminoheptanedioate. LL-2,6-Diaminoheptanedioate + 2-Oxoglutarate <=> 2,3,4,5-Tetrahydrodipicolinate + L-Glutamate + H2O (R07613, EC 2.6.1.83). Catalysed by LL-diaminopimelate aminotransferase: MED152_06080.
6) LL-2,6-Diaminoheptanedioate <=> meso-2,6-Diaminoheptanedioate (R02735, EC 5.1.1.7). Catalysed by diaminopimelate epimerase: dapF (MED152_13434).
7) meso-2,6-Diaminoheptanedioate => L-Lysine. meso-2,6-Diaminoheptanedioate <=> L-Lysine + CO2 (R00451, EC 4.1.1.20). Catalysed by diaminopimelate decarboxylase: lysA (MED152_01580).

## Lysine biosynthesis, succinyl-DAP pathway, aspartate => lysine (module M00016, partly present)
1) L-Aspartate => 4-Phospho-L-aspartate. Reaction R00480 (lysC, MED152_06205, MED152_10190), as in step 1 of module M00527.
2) 4-Phospho-L-aspartate => L-Aspartate 4-semialdehyde. Reaction R02291 (asd), as in step 2 of module M00527.
3) L-Aspartate 4-semialdehyde => (2S,4S)-4-Hydroxy-2,3,4,5-tetrahydrodipicolinate. Reaction R10147 (dapA), as in step 3 of module M00527.
4) (2S,4S)-4-Hydroxy-2,3,4,5-tetrahydrodipicolinate => 2,3,4,5-Tetrahydrodipicolinate. Reaction R04198 (dapB), as in step 4 of module M00527. Alternatively: Reaction R04199 (dapB), as in step 4 of module M00527.
5) 2,3,4,5-Tetrahydrodipicolinate => N-Succinyl-2-L-amino-6-oxoheptanedioate. Succinyl-CoA + 2,3,4,5-Tetrahydrodipicolinate + H2O <=> CoA + N-Succinyl-2-L-amino-6-oxoheptanedioate (R04365, EC 2.3.1.117). Catalysed by 2,3,4,5-tetrahydropyridine-2,6-dicarboxylate N-succinyltransferase: dapD (MED152_04090).
6) N-Succinyl-2-L-amino-6-oxoheptanedioate <=> N-Succinyl-LL-2,6-diaminoheptanedioate. N-Succinyl-LL-2,6-diaminoheptanedioate + 2-Oxoglutarate <=> N-Succinyl-2-L-amino-6-oxoheptanedioate + L-Glutamate (R04475, EC 2.6.1.17). Catalysed by acetylornithine/N-succinyldiaminopimelate aminotransferase: argD1 (MED152_01925), argD3 (MED152_02635).
7) N-Succinyl-LL-2,6-diaminoheptanedioate => LL-2,6-Diaminoheptanedioate. Reaction R02734. No gene is listed for this step.
8) LL-2,6-Diaminoheptanedioate <=> meso-2,6-Diaminoheptanedioate. Reaction R02735 (dapF), as in step 6 of module M00527.
9) meso-2,6-Diaminoheptanedioate => L-Lysine. Reaction R00451 (lysA), as in step 7 of module M00527.

## Further reactions
meso-2,6-Diaminoheptanedioate => UDP-N-acetylmuramoyl-L-alanyl-gamma-D-glutamyl-meso-2,6-diaminopimelate. ATP + UDP-N-acetylmuramoyl-L-alanyl-D-glutamate + meso-2,6-Diaminoheptanedioate <=> ADP + Orthophosphate + UDP-N-acetylmuramoyl-L-alanyl-gamma-D-glutamyl-meso-2,6-diaminopimelate (R02788, EC 6.3.2.13). Catalysed by UDP-N-acetylmuramoyl-L-alanyl-D-glutamate--2,6-diaminopimelate ligase: murE (MED152_06465).
UDP-N-acetylmuramoyl-L-alanyl-gamma-D-glutamyl-meso-2,6-diaminopimelate => UDP-N-acetylmuramoyl-L-alanyl-D-glutamyl-6-carboxy-L-lysyl-D-alanyl-D-alanine. ATP + UDP-N-acetylmuramoyl-L-alanyl-gamma-D-glutamyl-meso-2,6-diaminopimelate + D-Alanyl-D-alanine <=> ADP + Orthophosphate + UDP-N-acetylmuramoyl-L-alanyl-D-glutamyl-6-carboxy-L-lysyl-D-alanyl-D-alanine (R04617, EC 6.3.2.10). Catalysed by UDP-N-acetylmuramoyl-tripeptide--D-alanyl-D-alanine ligase: murF (MED152_05570).
L-Homoserine <=> L-Aspartate 4-semialdehyde. L-Homoserine + NAD+ <=> L-Aspartate 4-semialdehyde + NADH + H+ (R01773, EC 1.1.1.3). Catalysed by bifunctional aspartokinase / homoserine dehydrogenase 1: MED152_06205, MED152_10190.
L-Homoserine <=> L-Aspartate 4-semialdehyde. L-Homoserine + NADP+ <=> L-Aspartate 4-semialdehyde + NADPH + H+ (R01775, EC 1.1.1.3). Catalysed by bifunctional aspartokinase / homoserine dehydrogenase 1: MED152_06205, MED152_10190.

## Compounds on the reference map, across all species
Acetyl-CoA; 2-Oxoglutarate; L-Lysine; L-Aspartate; L-Homoserine; 2-Oxoadipate; L-Aspartate 4-semialdehyde; N6-(L-1,3-Dicarboxypropyl)-L-lysine; LL-2,6-Diaminoheptanedioate; meso-2,6-Diaminoheptanedioate; L-2-Aminoadipate; (R)-2-Hydroxybutane-1,2,4-tricarboxylate; 4-Phospho-L-aspartate; L-2-Amino-6-oxoheptanedioate; 2,3,4,5-Tetrahydrodipicolinate; (Z)-But-1-ene-1,2,4-tricarboxylate; L-2-Aminoadipate 6-semialdehyde; N6-Acetyl-LL-2,6-diaminoheptanedioate; N-Succinyl-LL-2,6-diaminoheptanedioate; N-Succinyl-2-L-amino-6-oxoheptanedioate; UDP-N-acetylmuramoyl-L-alanyl-gamma-D-glutamyl-meso-2,6-diaminopimelate; UDP-N-acetylmuramoyl-L-alanyl-D-glutamyl-6-carboxy-L-lysyl-D-alanyl-D-alanine; alpha-Aminoadipoyl-S-acyl enzyme; N-Acetyl-L-2-amino-6-oxopimelate; L-2-Aminoadipate adenylate; Homoisocitrate; L-Pyrrolysine; LysW-gamma-L-alpha-aminoadipate; LysW-gamma-L-alpha-aminoadipyl 6-phosphate; LysW-gamma-L-alpha-aminoadipate 6-semialdehyde; LysW-gamma-L-lysine; (2S,4S)-4-Hydroxy-2,3,4,5-tetrahydrodipicolinate; (2R,3R)-3-Methylornithine; (2R,3R)-3-Methylornithinyl-N6-lysine; (2R,3R)-3-Methylglutamyl-5-semialdehyde-N6-lysine

## Modules complete in this genome
Lysine biosynthesis, DAP aminotransferase pathway, aspartate => lysine (M00527)

## Related pathways
Glycolysis / Gluconeogenesis; Citrate cycle (TCA cycle); Alanine, aspartate and glutamate metabolism; Glycine, serine and threonine metabolism; Lysine degradation; Peptidoglycan biosynthesis; Pyruvate metabolism
